EMBL GEMs Lactobacillus florum DSM 22689 JCM 16035: Transport, Outer Membrane Porin
Organism: Lactobacillus florum DSM 22689 JCM 16035
20 reactions.
The model file names no subsystems; reactions are grouped by the subsystem or pathway that their identifiers have in BiGG, VMH, KEGG or MetaCyc, so a group may be only a fragment of its pathway.

- 2',3'-Cyclic AMP [extracellular space] <=> 2',3'-Cyclic AMP [periplasm]. 23cAMP transport via diffusion (extracellular to periplasm), no gene assigned.
- 2',3'-Cyclic CMP [extracellular space] <=> 2',3'-Cyclic CMP [periplasm]. 23cCMP transport via diffusion (extracellular to periplasm), no gene assigned.
- 2',3'-Cyclic GMP [extracellular space] <=> 2',3'-Cyclic GMP [periplasm]. 23cGMP transport via diffusion (extracellular to periplasm), no gene assigned.
- 2',3'-Cyclic UMP [extracellular space] <=> 2',3'-Cyclic UMP [periplasm]. 23cUMP transport via diffusion (extracellular to periplasm), no gene assigned.
- Aminoimidazole-riboside [extracellular space] <=> Aminoimidazole-riboside [periplasm]. Aminoimidazole riboside transport via diffusion extracellular to periplasm, no gene assigned.
- L-Arginine [extracellular space] <=> L-Arginine [periplasm]. L-arginine transport via diffusion (extracellular to periplasm), no gene assigned.
- Calcium [extracellular space] <=> Calcium [periplasm]. Calcium (Ca+2) transport via diffusion (extracellular to periplasm) (EC 3.6.3.8), no gene assigned.
- Chloride [extracellular space] <=> Chloride [periplasm]. Chloride (Cl-1) transport via diffusion (extracellular to periplasm), no gene assigned.
- Co2+ [extracellular space] <=> Co2+ [periplasm]. Cobalt (Co+2) transport via diffusion (extracellular to periplasm), no gene assigned.
- Cytidine [extracellular space] <=> Cytidine [periplasm]. Cytidine transport via diffusion (extracellular to periplasm), no gene assigned.
- Formaldehyde [extracellular space] <=> Formaldehyde [periplasm]. Formaldehyde transport via diffusion (extracellular to periplasm), no gene assigned.
- Fe2+ [extracellular space] <=> Fe2+ [periplasm]. Iron (II) transport via diffusion (extracellular to periplasm), no gene assigned.
- Guanosine [extracellular space] <=> Guanosine [periplasm]. Guanosine transport via diffusion (extracellular to periplasm), no gene assigned.
- H2O [extracellular space] <=> H2O [periplasm]. H2O transport via diffusion (extracellular to periplasm), spontaneous (no gene).
- L-Lysine [extracellular space] <=> L-Lysine [periplasm]. L-lysine transport via diffusion (extracellular to periplasm), no gene assigned.
- Magnesium [extracellular space] <=> Magnesium [periplasm]. Magnesium (Mg+2) transport via diffusion (extracellular to periplasm), no gene assigned.
- S-Methyl-L-methionine [extracellular space] <=> S-Methyl-L-methionine [periplasm]. S-methyl-L-methionine transport via diffusion (extracellular to periplasm), no gene assigned.
- Mn2+ [extracellular space] <=> Mn2+ [periplasm]. Manganese (Mn+2) transport via diffusion (extracellular to periplasm), no gene assigned.
- Ammonium [extracellular space] <=> Ammonium [periplasm]. Ammonia transport via diffusion (extracellular to periplasm), spontaneous (no gene).
- Phosphate [extracellular space] <=> Phosphate [periplasm]. Phosphate transport via diffusion (extracellular to periplasm), no gene assigned.